KBase model GCF_000021685.1: Inorganic Ion Transport and Metabolism
Organism: Thermomicrobium roseum DSM 5159
7 reactions and 9 genes.
The model file names no subsystems; reactions are grouped by the subsystem or pathway that their identifiers have in BiGG, VMH, KEGG or MetaCyc, so a group may be only a fragment of its pathway.

1. Cadmium-translocating P-type ATPase, EC 3.6.3.3, 3.6.3.46, 3.A.3.-.-
   H2O [cytosol] + ATP [cytosol] + Cd2+ [cytosol] → ADP [cytosol] + Phosphate [cytosol] + H+ [cytosol] + Cd2+ [extracellular space]
   Genes: TRD_RS07140 and TRD_RS02690

2. phosphate-transporting ATPase, EC 3.6.3.27, 3.A.1.7.-, 7.3.2.1
   H2O [cytosol] + ATP [cytosol] + Phosphate [extracellular space] ⇌ ADP [cytosol] + 2 Phosphate [cytosol] + H+ [cytosol]
   Genes: TRD_RS08535 and TRD_RS08555 and TRD_RS08545 and TRD_RS08540 and TRD_RS08550

3. zinc transport via ABC system, EC 3.A.1.15.-, 7.2.2.s
   H2O [cytosol] + ATP [cytosol] + Zn2+ [extracellular space] → ADP [cytosol] + Phosphate [cytosol] + Zn2+ [cytosol] + H+ [cytosol]
   Genes: TRD_RS10065

4. K(+)-importing ATPase, EC 3.6.3.10, 3.6.3.12, 7.2.2.d
   H2O [cytosol] + ATP [cytosol] + K+ [extracellular space] → ADP [cytosol] + Phosphate [cytosol] + H+ [cytosol] + K+ [cytosol]
   Genes: TRD_RS10520

5. ATP phosphohydrolase (ferric-ion-transporting), EC 3.6.3.30, 7.2.2.e
   H2O [cytosol] + ATP [cytosol] + fe3 [extracellular space] → ADP [cytosol] + Phosphate [cytosol] + H+ [cytosol] + fe3 [cytosol]

6. Mercury (Hg+2) ABC transporter
   H2O [cytosol] + ATP [cytosol] + Hg2+ [cytosol] → ADP [cytosol] + Phosphate [cytosol] + H+ [cytosol] + Hg2+ [extracellular space]
   Genes: TRD_RS07140 and TRD_RS02690

7. Hydrogen sulfide oxidation
   Sulfate + H+ → 2 O2 + H2S  (cytosol)

Genes: TRD_RS07140, TRD_RS02690, TRD_RS08535, TRD_RS08555, TRD_RS08545, TRD_RS08540, TRD_RS08550, TRD_RS10065, TRD_RS10520